One subsystem of panAcinetobacter_pittii (opencobra/cobratoolbox), a genome-scale metabolic model of an organism or community that the file does not name: 173 reactions and 33 genes (part 1 of 2).

- (R)-3-hydroxy-cis-dodec-5-enoyl-[acyl-carrier protein] → H2O + trans-3-cis-5-dodecenoyl-[acyl-carrier protein] in the cytosol. 3-hydroxyacyl-[acyl-carrier-protein] dehydratase (n-C12:1) (EC 4.2.1.61), no gene assigned.
- H+ + NADH + trans-3-cis-5-dodecenoyl-[acyl-carrier protein] → cis-dodec-5-enoyl-[acyl-carrier protein] (n-C12:1) + NAD+ in the cytosol. enoyl-[acyl-carrier-protein] reductase (NADH) (n-C12:1) (EC 1.3.1.9), no gene assigned.
- cis-dodec-5-enoyl-[acyl-carrier protein] (n-C12:1) + H+ + Malonyl-[acyl-carrier protein] → 3-oxo-cis-myristol-7-eoyl-[acyl-carrier protein] + acyl carrier protein + CO2 in the cytosol. 3-oxoacyl-[acyl-carrier-protein] synthase (n-C14:1) (EC 2.3.1.41), no gene assigned.
- acyl carrier protein + ATP + octadecanoate (n-C18:0) → AMP + Octadecanoyl-ACP (n-C18:0ACP) + Diphosphate in the cytosol. acyl-[acyl-carrier-protein] synthetase  (n-C18:0) (EC 6.2.1.20), no gene assigned.
- acyl carrier protein + ATP + laurate → AMP + Dodecanoyl-ACP (n-C12:0ACP) + Diphosphate in the cytosol. acyl-[acyl-carrier-protein] synthetase  (n-C12:0) (EC 6.2.1.), no gene assigned.
- Dodecanoyl-ACP (n-C12:0ACP) + H+ + Malonyl-[acyl-carrier protein] → 3-Oxotetradecanoyl-[acyl-carrier protein] + acyl carrier protein + CO2 in the cytosol. 3-oxoacyl-[acyl-carrier-protein] synthase (n-C14:0) (EC 2.3.1.86), encoded by (g.3519.peg.2182 and unknown gene) or g.3519.peg.335.
- 3-Oxotetradecanoyl-[acyl-carrier protein] + H+ + NADPH ⇌ (R)-3-Hydroxytetradecanoyl-[acyl-carrier protein] + NADP+ in the cytosol. 3-oxoacyl-[acyl-carrier-protein] reductase (n-C14:0) (EC 1.1.1.100, 2.3.1.-, 2.3.1.85), encoded by g.3519.peg.1395 or g.3519.peg.3237 or g.3519.peg.3080 or g.3519.peg.1209 or g.3519.peg.1292 or g.3519.peg.838 or g.3519.peg.809 or g.3519.peg.1485 or g.3519.peg.3458 or g.3519.peg.2239 or g.3519.peg.1173.
- (R)-3-Hydroxytetradecanoyl-[acyl-carrier protein] → H2O + trans-Tetradec-2-enoyl-[acyl-carrier protein] in the cytosol. 3-hydroxyacyl-[acyl-carrier-protein] dehydratase (n-C14:0) (EC 2.3.1.-, 2.3.1.85, 2.3.1.86), no gene assigned.
- H+ + NADH + trans-Tetradec-2-enoyl-[acyl-carrier protein] → Myristoyl-ACP (n-C14:0ACP) + NAD+ in the cytosol. enoyl-[acyl-carrier-protein] reductase (NADH) (n-C14:0) (EC 2.3.1.-), encoded by g.3519.peg.2705.
- H+ + Malonyl-[acyl-carrier protein] + Myristoyl-ACP (n-C14:0ACP) → 3-Oxohexadecanoyl-[acyl-carrier protein] + acyl carrier protein + CO2 in the cytosol. 3-oxoacyl-[acyl-carrier-protein] synthase (n-C16:0) (EC 2.3.1.86), encoded by (g.3519.peg.2182 and unknown gene) or g.3519.peg.335.
- 3-Oxohexadecanoyl-[acyl-carrier protein] + H+ + NADPH ⇌ R-3-hydroxypalmitoyl-[acyl-carrier protein] + NADP+ in the cytosol. 3-oxoacyl-[acyl-carrier-protein] reductase (n-C16:0) (EC 1.1.1.100, 2.3.1.-, 2.3.1.85), encoded by g.3519.peg.3080 or g.3519.peg.3237 or g.3519.peg.1209 or g.3519.peg.1395 or g.3519.peg.1173 or g.3519.peg.2239 or g.3519.peg.3458 or g.3519.peg.1485 or g.3519.peg.809 or g.3519.peg.838 or g.3519.peg.1292.
- R-3-hydroxypalmitoyl-[acyl-carrier protein] → H2O + trans-Hexadec-2-enoyl-[acyl-carrier protein] in the cytosol. 3-hydroxyacyl-[acyl-carrier-protein] dehydratase (n-C16:0) (EC 2.3.1.-, 2.3.1.85, 2.3.1.86), no gene assigned.
- H+ + NADH + trans-Hexadec-2-enoyl-[acyl-carrier protein] → NAD+ + Palmitoyl-ACP (n-C16:0ACP) in the cytosol. enoyl-[acyl-carrier-protein] reductase (NADH) (n-C16:0) (EC 1.3.1.9), encoded by g.3519.peg.2705.
- H+ + Malonyl-[acyl-carrier protein] + Palmitoyl-ACP (n-C16:0ACP) → 3-Oxooctadecanoyl-[acyl-carrier protein] + acyl carrier protein + CO2 in the cytosol. 3-oxoacyl-[acyl-carrier-protein] synthase (n-C18:0) (EC 2.3.1.41), encoded by g.3519.peg.2182 and unknown gene.
- 3-Oxooctadecanoyl-[acyl-carrier protein] + H+ + NADPH ⇌ (R)-3-Hydroxyoctadecanoyl-[acyl-carrier protein] + NADP+ in the cytosol. 3-oxoacyl-[acyl-carrier-protein] reductase (n-C18:0) (EC 1.1.1.100), encoded by g.3519.peg.1395 or g.3519.peg.3237 or g.3519.peg.1209 or g.3519.peg.3080 or g.3519.peg.1292 or g.3519.peg.838 or g.3519.peg.809 or g.3519.peg.1485 or g.3519.peg.2239 or g.3519.peg.3458 or g.3519.peg.1173.
- (R)-3-Hydroxyoctadecanoyl-[acyl-carrier protein] → H2O + trans-octadec-2-enoyl-[acyl-carrier protein] in the cytosol. 3-hydroxyacyl-[acyl-carrier-protein] dehydratase (n-C18:0) (EC 2.3.1.-, 4.2.1.-, 4.2.1.61), no gene assigned.
- H+ + NADH + trans-octadec-2-enoyl-[acyl-carrier protein] → NAD+ + Octadecanoyl-ACP (n-C18:0ACP) in the cytosol. enoyl-[acyl-carrier-protein] reductase (NADH) (n-C18:0) (EC 1.3.1.9), encoded by g.3519.peg.2705.
- H+ + NADPH + trans-octadec-2-enoyl-[acyl-carrier protein] → NADP+ + Octadecanoyl-ACP (n-C18:0ACP) in the cytosol. enoyl-[acyl-carrier-protein] reductase (NADPH) (n-C18:0) (EC 1.3.1.10), encoded by g.31207.CDS.266.
- H+ + NADPH + trans-Hexadec-2-enoyl-[acyl-carrier protein] → NADP+ + Palmitoyl-ACP (n-C16:0ACP) in the cytosol. enoyl-[acyl-carrier-protein] reductase (NADPH) (n-C16:0) (EC 1.3.1.10), encoded by g.31207.CDS.266.
- 2 H+ + Malonyl-[acyl-carrier protein] + Myristoyl-ACP (n-C14:0ACP) + NADPH → R-3-hydroxypalmitoyl-[acyl-carrier protein] + acyl carrier protein + CO2 + NADP+ in the cytosol. 3-hydroxy-palmetoyl-ACP synthesis, no gene assigned.
- H+ + NADPH + trans-Tetradec-2-enoyl-[acyl-carrier protein] → Myristoyl-ACP (n-C14:0ACP) + NADP+ in the cytosol. enoyl-[acyl-carrier-protein] reductase (NADPH) (n-C14:0) (EC 2.3.1.86), encoded by g.31207.CDS.266.
- (R)-3-hydroxy-cis-myristol-7-eoyl-[acyl-carrier protein] → H2O + trans-3-cis-7-myristoleoyl-[acyl-carrier protein] in the cytosol. 3-hydroxyacyl-[acyl-carrier-protein] dehydratase (n-C14:1) (EC 4.2.1.61), no gene assigned.
- H+ + NADH + trans-3-cis-7-myristoleoyl-[acyl-carrier protein] → NAD+ + cis-tetradec-7-enoyl-[acyl-carrier protein] (n-C14:1) in the cytosol. enoyl-[acyl-carrier-protein] reductase (NADH) (n-C14:1) (EC 1.3.1.9), no gene assigned.
- H+ + Malonyl-[acyl-carrier protein] + cis-tetradec-7-enoyl-[acyl-carrier protein] (n-C14:1) → 3-oxo-cis-palm-9-eoyl-[acyl-carrier protein] + acyl carrier protein + CO2 in the cytosol. 3-oxoacyl-[acyl-carrier-protein] synthase (n-C16:1) (EC 2.3.1.41), no gene assigned.
- (R)-3-hydroxy-cis-palm-9-eoyl-[acyl-carrier protein] → H2O + trans-3-cis-9-palmitoleoyl-[acyl-carrier protein] in the cytosol. 3-hydroxyacyl-[acyl-carrier-protein] dehydratase (n-C16:1) (EC 4.2.1.61), no gene assigned.
- H+ + NADH + trans-3-cis-9-palmitoleoyl-[acyl-carrier protein] → cis-hexadec-9-enoyl-[acyl-carrier protein] (n-C16:1) + NAD+ in the cytosol. enoyl-[acyl-carrier-protein] reductase (NADH) (n-C16:1) (EC 1.3.1.9), no gene assigned.
- H+ + cis-hexadec-9-enoyl-[acyl-carrier protein] (n-C16:1) + Malonyl-[acyl-carrier protein] → 3-oxo-cis-vacc-11-enoyl-[acyl-carrier protein] + acyl carrier protein + CO2 in the cytosol. 3-oxoacyl-[acyl-carrier-protein] synthase (n-C18:1) (EC 2.3.1.179), no gene assigned.
- (R)-3-hydroxy-cis-vacc-11-enoyl-[acyl-carrier protein] → H2O + trans-3-cis-11-vacceoyl-[acyl-carrier protein] in the cytosol. 3-hydroxyacyl-[acyl-carrier-protein] dehydratase (n-C18:1) (EC 4.2.1.61), no gene assigned.
- H+ + NADH + trans-3-cis-11-vacceoyl-[acyl-carrier protein] → NAD+ + cis-octadec-11-enoyl-[acyl-carrier protein] (n-C18:1) in the cytosol. enoyl-[acyl-carrier-protein] reductase (NADH) (n-C18:1) (EC 1.3.1.9), no gene assigned.
- cis-dec-3-enoyl-[acyl-carrier protein] (n-C10:1) + H+ + Malonyl-[acyl-carrier protein] → 3-oxo-cis-dodec-5-enoyl-[acyl-carrier protein] + acyl carrier protein + CO2 in the cytosol. 3-oxoacyl-[acyl-carrier-protein] synthase (n-C12:1) (EC 2.3.1.41), no gene assigned.
- 2-methylpropionyl-ACP,isobutyryl-ACP + H+ + Malonyl-[acyl-carrier protein] → 4-methyl-3-oxo-pentanoyl-ACP + acyl carrier protein + CO2 in the cytosol. 2-methylpropionyl-ACPmalonyl-[acyl-carrier-protein] C-acyltransferase (decarboxylating), encoded by g.3519.peg.2182 and unknown gene.
- 4-methyl-3-oxo-pentanoyl-ACP + H+ + NADPH ⇌ 4-methyl-3-hydroxy-pentanoyl-ACP + NADP+ in the cytosol. 4-methyl-3-oxo-pentanoyl-ACPNADP+ oxidoreductase, encoded by g.3519.peg.1485 or g.3519.peg.838 or g.3519.peg.809 or g.3519.peg.1173 or g.3519.peg.2239 or g.3519.peg.3458 or g.3519.peg.1292 or g.3519.peg.1395 or g.3519.peg.3237 or g.3519.peg.3080 or g.3519.peg.1209.
- 3-methylbutanoyl-ACP,isovaleryl-ACP + H+ + Malonyl-[acyl-carrier protein] → 5-methyl-3-oxo-hexanoyl-ACP + acyl carrier protein + CO2 in the cytosol. 3-methylbutanoyl-ACPmalonyl-[acyl-carrier-protein] C-acyltransferase (decarboxylating), encoded by unknown gene and g.3519.peg.2182.
- 5-methyl-3-oxo-hexanoyl-ACP + H+ + NADPH ⇌ 5-methyl-3-hydroxy-hexanoyl-ACP + NADP+ in the cytosol. 5-methyl-3-oxo-hexanoyl-ACPNADP+ oxidoreductase, encoded by g.3519.peg.838 or g.3519.peg.809 or g.3519.peg.1485 or g.3519.peg.3458 or g.3519.peg.2239 or g.3519.peg.1173 or g.3519.peg.1292 or g.3519.peg.1395 or g.3519.peg.3080 or g.3519.peg.3237 or g.3519.peg.1209.
- 5-methyl-3-hydroxy-hexanoyl-ACP → 5-methyl-trans-hex-2-enoyl-ACP + H2O in the cytosol. 5-methyl-3-hydroxy-hexanoyl-ACP hydro-lyase, encoded by unknown gene.
- 5-methyl-trans-hex-2-enoyl-ACP + H+ + NADPH → 5-methyl-hexanoyl-ACP + NADP+ in the cytosol. 5mthex2eACP[c][e]:nad[c]P+ oxidoreductase (A-specific), encoded by g.31207.CDS.266.
- 5-methyl-hexanoyl-ACP + H+ + Malonyl-[acyl-carrier protein] → 7-methyl-3-oxo-octanoyl-ACP + acyl carrier protein + CO2 in the cytosol. 5-methyl-hexanoyl-ACPmalonyl-[acyl-carrier-protein] C-acyltransferase (decarboxylating), encoded by unknown gene and g.3519.peg.2182.
- 7-methyl-3-oxo-octanoyl-ACP + H+ + NADPH ⇌ 7-methyl-3-hydroxy-octanoyl-ACP + NADP+ in the cytosol. 7-methyl-3-oxo-octanoyl-ACPNADP+ oxidoreductase, encoded by g.3519.peg.1485 or g.3519.peg.838 or g.3519.peg.809 or g.3519.peg.1173 or g.3519.peg.3458 or g.3519.peg.2239 or g.3519.peg.1292 or g.3519.peg.1395 or g.3519.peg.3080 or g.3519.peg.3237 or g.3519.peg.1209.
- 7-methyl-3-hydroxy-octanoyl-ACP → 7-methyl-trans-oct-2-enoyl-ACP + H2O in the cytosol. 7-methyl-3-hydroxy-octanoyl-ACP hydro-lyase, encoded by unknown gene.
- 7-methyl-trans-oct-2-enoyl-ACP + H+ + NADPH → 7-methyl-octanoyl-ACP + NADP+ in the cytosol. 7mtoct2eACP[c][e]:nad[c]P+ oxidoreductase (A-specific), encoded by g.31207.CDS.266.
- 7-methyl-octanoyl-ACP + H+ + Malonyl-[acyl-carrier protein] → 9-methyl-3-oxo-decanoyl-ACP + acyl carrier protein + CO2 in the cytosol. 7-methyl-octanoyl-ACPmalonyl-[acyl-carrier-protein] C-acyltransferase (decarboxylating), encoded by unknown gene and g.3519.peg.2182.
- 9-methyl-3-oxo-decanoyl-ACP + H+ + NADPH ⇌ 9-methyl-3-hydroxy-decanoyl-ACP + NADP+ in the cytosol. 9-methyl-3-oxo-decanoyl-ACPNADP+ oxidoreductase, encoded by g.3519.peg.3458 or g.3519.peg.2239 or g.3519.peg.1173 or g.3519.peg.809 or g.3519.peg.838 or g.3519.peg.1485 or g.3519.peg.1292 or g.3519.peg.3237 or g.3519.peg.3080 or g.3519.peg.1209 or g.3519.peg.1395.
- 9-methyl-3-hydroxy-decanoyl-ACP → 9-methyl-trans-dec-2-enoyl-ACP + H2O in the cytosol. 9-methyl-3-hydroxy-decanoyl-ACP hydro-lyase, encoded by unknown gene.
- 9-methyl-trans-dec-2-enoyl-ACP + H+ + NADPH → 9-methyl-decanoyl-ACP + NADP+ in the cytosol. 9mtdec2eACP[c][e]:nad[c]P+ oxidoreductase (A-specific, encoded by g.31207.CDS.266.
- 9-methyl-decanoyl-ACP + H+ + Malonyl-[acyl-carrier protein] → 11-methyl-3-oxo-dodecanoyl-ACP + acyl carrier protein + CO2 in the cytosol. 9-methyl-decanoyl-ACPmalonyl-[acyl-carrier-protein] C-acyltransferase (decarboxylating), encoded by unknown gene and g.3519.peg.2182.
- 11-methyl-3-oxo-dodecanoyl-ACP + H+ + NADPH ⇌ 11-methyl-3-hydroxy-dodecanoyl-ACP + NADP+ in the cytosol. 11-methyl-3-oxo-dodecanoyl-ACPNADP+ oxidoreductase, encoded by g.3519.peg.1395 or g.3519.peg.1209 or g.3519.peg.3237 or g.3519.peg.3080 or g.3519.peg.1292 or g.3519.peg.1485 or g.3519.peg.809 or g.3519.peg.838 or g.3519.peg.1173 or g.3519.peg.2239 or g.3519.peg.3458.
- 11-methyl-3-hydroxy-dodecanoyl-ACP → 11-methyl-trans-dodec-2-enoyl-ACP + H2O in the cytosol. 11-methyl-3-hydroxy-dodecanoyl-ACP hydro-lyase, encoded by unknown gene.
- 11-methyl-trans-dodec-2-enoyl-ACP + H+ + NADPH → 11-methyl-dodecanoyl-ACP + NADP+ in the cytosol. 11mtddec2eACP[c][e]:nad[c]P+ oxidoreductase (A-specific), encoded by g.31207.CDS.266.
- 11-methyl-dodecanoyl-ACP + H+ + Malonyl-[acyl-carrier protein] → 13-methyl-3-oxo-tetra-decanoyl-ACP + acyl carrier protein + CO2 in the cytosol. 11-methyl-dodecanoyl-ACPmalonyl-[acyl-carrier-protein] C-acyltransferase (decarboxylating), encoded by unknown gene and g.3519.peg.2182.
- 13-methyl-3-oxo-tetra-decanoyl-ACP + H+ + NADPH ⇌ 13-methyl-3-hydroxy-tetra-decanoyl-ACP + NADP+ in the cytosol. 13-methyl-3-oxo-tetra-decanoyl-ACPNADP+ oxidoreductase, encoded by g.3519.peg.1292 or g.3519.peg.809 or g.3519.peg.838 or g.3519.peg.1485 or g.3519.peg.2239 or g.3519.peg.3458 or g.3519.peg.1173 or g.3519.peg.1395 or g.3519.peg.1209 or g.3519.peg.3237 or g.3519.peg.3080.
- 13-methyl-3-hydroxy-tetra-decanoyl-ACP → 13-methyl-trans-tetra-dec-2-enoyl-ACP + H2O in the cytosol. 13-methyl-3-hydroxy-tetra-decanoyl-ACP hydro-lyase, encoded by unknown gene.
- 13-methyl-trans-tetra-dec-2-enoyl-ACP + H+ + NADPH → 13-methyl-tetra-decanoyl-ACP + NADP+ in the cytosol. 13mtmrs2eACP[c][e]:nad[c]P+ oxidoreductase (A-specific), encoded by g.31207.CDS.266.
- 13-methyl-tetra-decanoyl-ACP + H+ + Malonyl-[acyl-carrier protein] → 15-methyl-3-oxo-hexa-decanoyl-ACP + acyl carrier protein + CO2 in the cytosol. 13-methyl-tetra-decanoyl-ACPmalonyl-[acyl-carrier-protein] C-acyltransferase (decarboxylating), encoded by g.3519.peg.2182 and unknown gene.
- 15-methyl-3-oxo-hexa-decanoyl-ACP + H+ + NADPH ⇌ 15-methyl-3-hydroxy-hexa-decanoyl-ACP + NADP+ in the cytosol. 15-methyl-3-oxo-hexa-decanoyl-ACPNADP+ oxidoreductase, encoded by g.3519.peg.809 or g.3519.peg.838 or g.3519.peg.1485 or g.3519.peg.3458 or g.3519.peg.2239 or g.3519.peg.1173 or g.3519.peg.1292 or g.3519.peg.1395 or g.3519.peg.3080 or g.3519.peg.3237 or g.3519.peg.1209.
- 15-methyl-3-hydroxy-hexa-decanoyl-ACP → 15-methyl-trans-hexa-dec-2-enoyl-ACP + H2O in the cytosol. 15-methyl-3-hydroxy-hexa-decanoyl-ACP hydro-lyase, encoded by unknown gene.
- 15-methyl-trans-hexa-dec-2-enoyl-ACP + H+ + NADPH → 15-methyl-hexa-decanoyl-ACP + NADP+ in the cytosol. 15mtpalm2eACP[c][e]:nad[c]P+ oxidoreductase (A-specific), encoded by g.31207.CDS.266.
- 15-methyl-trans-hexa-dec-2-enoyl-ACP + H+ + NADH → 15-methyl-hexa-decanoyl-ACP + NAD+ in the cytosol. 15-methyl-trans-hexa-dec-2-enoyl-ACPNAD+ oxidoreductase (A-specific), encoded by g.3519.peg.2705.
- 13-methyl-trans-tetra-dec-2-enoyl-ACP + H+ + NADH → 13-methyl-tetra-decanoyl-ACP + NAD+ in the cytosol. 13-methyl-trans-tetra-dec-2-enoyl-ACPNAD+ oxidoreductase (A-specific), encoded by g.3519.peg.2705.
- 11-methyl-trans-dodec-2-enoyl-ACP + H+ + NADH → 11-methyl-dodecanoyl-ACP + NAD+ in the cytosol. 11-methyl-trans-dodec-2-enoyl-ACPNAD+ oxidoreductase (A-specific), encoded by g.3519.peg.2705.
- 9-methyl-trans-dec-2-enoyl-ACP + H+ + NADH → 9-methyl-decanoyl-ACP + NAD+ in the cytosol. 9-methyl-trans-dec-2-enoyl-ACPNAD+ oxidoreductase (A-specific), encoded by g.3519.peg.2705.
- 7-methyl-trans-oct-2-enoyl-ACP + H+ + NADH → 7-methyl-octanoyl-ACP + NAD+ in the cytosol. 7-methyl-trans-oct-2-enoyl-ACPNAD+ oxidoreductase (A-specific), encoded by g.3519.peg.2705.
- 5-methyl-trans-hex-2-enoyl-ACP + H+ + NADH → 5-methyl-hexanoyl-ACP + NAD+ in the cytosol. 5-methyl-trans-hex-2-enoyl-ACPNAD+ oxidoreductase (A-specific), encoded by g.3519.peg.2705.
- 2-methylbutanoyl-ACP,2-methylbutyryl-ACP + H+ + Malonyl-[acyl-carrier protein] → 4-methyl-3-oxo-hexanoyl-ACP + acyl carrier protein + CO2 in the cytosol. 4-methyl-3-oxo-hexanoyl-ACPmalonyl-[acyl-carrier-protein] C-acyltransferase (decarboxylating), encoded by unknown gene and g.3519.peg.2182.
- 4-methyl-3-oxo-hexanoyl-ACP + H+ + NADPH ⇌ 4-methyl-3-hydroxy-hexanoyl-ACP + NADP+ in the cytosol. 4-methyl-3-oxo-hexanoyl-ACPNADP+ oxidoreductase, encoded by g.3519.peg.1292 or g.3519.peg.838 or g.3519.peg.809 or g.3519.peg.1485 or g.3519.peg.2239 or g.3519.peg.3458 or g.3519.peg.1173 or g.3519.peg.1395 or g.3519.peg.3237 or g.3519.peg.1209 or g.3519.peg.3080.
- 4-methyl-3-hydroxy-hexanoyl-ACP → 4-methyl-trans-hex-2-enoyl-ACP + H2O in the cytosol. 4-methyl-3-hydroxy-hexanoyl-ACP hydro-lyase, encoded by unknown gene.
- 4-methyl-trans-hex-2-enoyl-ACP + H+ + NADPH → 4-methyl-hexanoyl-ACP + NADP+ in the cytosol. 4mthex2eACP[c][e]:nad[c]P+ oxidoreductase (A-specific), encoded by g.31207.CDS.266.
- 4-methyl-hexanoyl-ACP + H+ + Malonyl-[acyl-carrier protein] → 6-methyl-3-oxo-octanoyl-ACP + acyl carrier protein + CO2 in the cytosol. 4-methyl-hexanoyl-ACPmalonyl-[acyl-carrier-protein] C-acyltransferase (decarboxylating), encoded by unknown gene and g.3519.peg.2182.
- 6-methyl-3-oxo-octanoyl-ACP + H+ + NADPH ⇌ 6-methyl-3-hydroxy-octanoyl-ACP + NADP+ in the cytosol. 6-methyl-3-oxo-octanoyl-ACPNADP+ oxidoreductase, encoded by g.3519.peg.809 or g.3519.peg.838 or g.3519.peg.1485 or g.3519.peg.2239 or g.3519.peg.3458 or g.3519.peg.1173 or g.3519.peg.1292 or g.3519.peg.1395 or g.3519.peg.3237 or g.3519.peg.3080 or g.3519.peg.1209.
- 6-methyl-3-hydroxy-octanoyl-ACP → 6-methyl-trans-oct-2-enoyl-ACP + H2O in the cytosol. 6-methyl-3-hydroxy-octanoyl-ACP hydro-lyase, encoded by unknown gene.
- 6-methyl-trans-oct-2-enoyl-ACP + H+ + NADPH → 6-methyl-octanoyl-ACP + NADP+ in the cytosol. 6mtoct2eACP[c][e]:nad[c]P+ oxidoreductase (A-specific), encoded by g.31207.CDS.266.
- 6-methyl-octanoyl-ACP + H+ + Malonyl-[acyl-carrier protein] → 8-methyl-3-oxo-decanoyl-ACP + acyl carrier protein + CO2 in the cytosol. 6-methyl-octanoyl-ACPmalonyl-[acyl-carrier-protein] C-acyltransferase (decarboxylating), encoded by g.3519.peg.2182 and unknown gene.
- 8-methyl-3-oxo-decanoyl-ACP + H+ + NADPH ⇌ 8-methyl-3-hydroxy-decanoyl-ACP + NADP+ in the cytosol. 8-methyl-3-oxo-decanoyl-ACPNADP+ oxidoreductase, encoded by g.3519.peg.3458 or g.3519.peg.2239 or g.3519.peg.1173 or g.3519.peg.838 or g.3519.peg.809 or g.3519.peg.1485 or g.3519.peg.1292 or g.3519.peg.3080 or g.3519.peg.3237 or g.3519.peg.1209 or g.3519.peg.1395.
- 8-methyl-3-hydroxy-decanoyl-ACP → 8-methyl-trans-dec-2-enoyl-ACP + H2O in the cytosol. 8-methyl-3-hydroxy-decanoyl-ACP hydro-lyase, encoded by unknown gene.
- 8-methyl-trans-dec-2-enoyl-ACP + H+ + NADPH → 8-methyl-decanoyl-ACP + NADP+ in the cytosol. 8mtdec2eACP[c][e]:nad[c]P+ oxidoreductase (A-specific), encoded by g.31207.CDS.266.
- 8-methyl-decanoyl-ACP + H+ + Malonyl-[acyl-carrier protein] → 10-methyl-3-oxo-dodecanoyl-ACP + acyl carrier protein + CO2 in the cytosol. 8-methyl-decanoyl-ACPmalonyl-[acyl-carrier-protein] C-acyltransferase (decarboxylating), encoded by unknown gene and g.3519.peg.2182.
- 10-methyl-3-oxo-dodecanoyl-ACP + H+ + NADPH ⇌ 10-methyl-3-hydroxy-dodecanoyl-ACP + NADP+ in the cytosol. 10-methyl-3-oxo-dodecanoyl-ACPNADP+ oxidoreductase, encoded by g.3519.peg.1292 or g.3519.peg.2239 or g.3519.peg.3458 or g.3519.peg.1173 or g.3519.peg.838 or g.3519.peg.809 or g.3519.peg.1485 or g.3519.peg.3237 or g.3519.peg.3080 or g.3519.peg.1209 or g.3519.peg.1395.
- 10-methyl-3-hydroxy-dodecanoyl-ACP → 10-methyl-trans-dodec-2-enoyl-ACP + H2O in the cytosol. 10-methyl-3-hydroxy-dodecanoyl-ACP hydro-lyase, encoded by unknown gene.
- 10-methyl-trans-dodec-2-enoyl-ACP + H+ + NADPH → 10-methyl-dodecanoyl-ACP + NADP+ in the cytosol. 10mtddec2eACP[c][e]:nad[c]P+ oxidoreductase (A-specific), encoded by g.31207.CDS.266.
- 10-methyl-dodecanoyl-ACP + H+ + Malonyl-[acyl-carrier protein] → 12-methyl-3-oxo-tetra-decanoyl-ACP + acyl carrier protein + CO2 in the cytosol. 10-methyl-dodecanoyl-ACPmalonyl-[acyl-carrier-protein] C-acyltransferase (decarboxylating), encoded by g.3519.peg.2182 and unknown gene.
- 12-methyl-3-oxo-tetra-decanoyl-ACP + H+ + NADPH ⇌ 12-methyl-3-hydroxy-tetra-decanoyl-ACP + NADP+ in the cytosol. 12-methyl-3-oxo-tetra-decanoyl-ACPNADP+ oxidoreductase, encoded by g.3519.peg.1292 or g.3519.peg.838 or g.3519.peg.809 or g.3519.peg.1485 or g.3519.peg.2239 or g.3519.peg.3458 or g.3519.peg.1173 or g.3519.peg.1395 or g.3519.peg.3080 or g.3519.peg.3237 or g.3519.peg.1209.
- 12-methyl-3-hydroxy-tetra-decanoyl-ACP → 12-methyl-trans-tetra-dec-2-enoyl-ACP + H2O in the cytosol. 12-methyl-3-hydroxy-tetra-decanoyl-ACP hydro-lyase, encoded by unknown gene.
- 12-methyl-trans-tetra-dec-2-enoyl-ACP + H+ + NADPH → 12-methyl-tetra-decanoyl-ACP + NADP+ in the cytosol. 12mtmrs2eACP[c][e]:nad[c]P+ oxidoreductase (A-specific), encoded by g.31207.CDS.266.
- 12-methyl-tetra-decanoyl-ACP + H+ + Malonyl-[acyl-carrier protein] → 14-methyl-3-oxo-hexa-decanoyl-ACP + acyl carrier protein + CO2 in the cytosol. 12-methyl-tetra-decanoyl-ACPmalonyl-[acyl-carrier-protein] C-acyltransferase (decarboxylating), encoded by g.3519.peg.2182 and unknown gene.
- 14-methyl-3-oxo-hexa-decanoyl-ACP + H+ + NADPH ⇌ 14-methyl-3-hydroxy-hexa-decanoyl-ACP + NADP+ in the cytosol. 14-methyl-3-oxo-hexa-decanoyl-ACPNADP+ oxidoreductase, encoded by g.3519.peg.1292 or g.3519.peg.838 or g.3519.peg.809 or g.3519.peg.1485 or g.3519.peg.3458 or g.3519.peg.2239 or g.3519.peg.1173 or g.3519.peg.1395 or g.3519.peg.3080 or g.3519.peg.3237 or g.3519.peg.1209.
- 14-methyl-3-hydroxy-hexa-decanoyl-ACP → 14-methyl-trans-hexa-dec-2-enoyl-ACP + H2O in the cytosol. 14-methyl-3-hydroxy-hexa-decanoyl-ACP hydro-lyase, encoded by unknown gene.
- 14-methyl-trans-hexa-dec-2-enoyl-ACP + H+ + NADPH → 14-methyl-hexa-decanoyl-ACP + NADP+ in the cytosol. 14mtpalm2eACP[c][e]:nad[c]P+ oxidoreductase (A-specific), encoded by g.31207.CDS.266.
- 14-methyl-trans-hexa-dec-2-enoyl-ACP + H+ + NADH → 14-methyl-hexa-decanoyl-ACP + NAD+ in the cytosol. 14-methyl-trans-hexa-dec-2-enoyl-ACPNAD+ oxidoreductase (A-specific), encoded by g.3519.peg.2705.
- 12-methyl-trans-tetra-dec-2-enoyl-ACP + H+ + NADH → 12-methyl-tetra-decanoyl-ACP + NAD+ in the cytosol. 12-methyl-trans-tetra-dec-2-enoyl-ACPNAD+ oxidoreductase (A-specific), encoded by g.3519.peg.2705.
- 10-methyl-trans-dodec-2-enoyl-ACP + H+ + NADH → 10-methyl-dodecanoyl-ACP + NAD+ in the cytosol. 10-methyl-trans-dodec-2-enoyl-ACPNAD+ oxidoreductase (A-specific), encoded by g.3519.peg.2705.
- 8-methyl-trans-dec-2-enoyl-ACP + H+ + NADH → 8-methyl-decanoyl-ACP + NAD+ in the cytosol. 8-methyl-trans-dec-2-enoyl-ACPNAD+ oxidoreductase (A-specific), encoded by g.3519.peg.2705.
- 6-methyl-trans-oct-2-enoyl-ACP + H+ + NADH → 6-methyl-octanoyl-ACP + NAD+ in the cytosol. 6-methyl-trans-oct-2-enoyl-ACPNAD+ oxidoreductase (A-specific), encoded by g.3519.peg.2705.

Subsystem: Fatty acid synthesis